Pathway: Terpenoid backbone biosynthesis - Halomonas sp. 'Soap Lake #7'
KEGG pathway haso00900
Organism: Halomonas sp. 'Soap Lake #7' (Prokaryotes > Bacteria > other Gammaproteobacteria > Halomonas)
Genes are placed on KEGG's reference pathway by orthology. The organism may not use every step.
Only part of this genome's gene assignments is listed here.
Class: Metabolism > Metabolism of terpenoids and polyketides

C5 isoprenoid biosynthesis, non-mevalonate pathway (module M00096, partly present):
(1) D-Glyceraldehyde 3-phosphate + Pyruvate <=> 1-Deoxy-D-xylulose 5-phosphate. Pyruvate + D-Glyceraldehyde 3-phosphate <=> 1-Deoxy-D-xylulose 5-phosphate + CO2 (R05636, EC 2.2.1.7). Catalysed by 1-deoxy-D-xylulose-5-phosphate synthase: B2G49_17665.
(2) 1-Deoxy-D-xylulose 5-phosphate => 2-C-Methyl-D-erythritol 4-phosphate. 2-C-Methyl-D-erythritol 4-phosphate + NADP+ <=> 1-Deoxy-D-xylulose 5-phosphate + NADPH + H+ (R05688, EC 1.1.1.267). Catalysed by 1-deoxy-D-xylulose-5-phosphate reductoisomerase: B2G49_13910.
(3) 2-C-Methyl-D-erythritol 4-phosphate => 4-(Cytidine 5'-diphospho)-2-C-methyl-D-erythritol. 2-C-Methyl-D-erythritol 4-phosphate + CTP <=> 4-(Cytidine 5'-diphospho)-2-C-methyl-D-erythritol + Diphosphate (R05633, EC 2.7.7.60). Catalysed by 2-C-methyl-D-erythritol 4-phosphate cytidylyltransferase: B2G49_12540.
(4) 4-(Cytidine 5'-diphospho)-2-C-methyl-D-erythritol => 2-Phospho-4-(cytidine 5'-diphospho)-2-C-methyl-D-erythritol. 4-(Cytidine 5'-diphospho)-2-C-methyl-D-erythritol + ATP <=> 2-Phospho-4-(cytidine 5'-diphospho)-2-C-methyl-D-erythritol + ADP (R05634, EC 2.7.1.148). Catalysed by 4-diphosphocytidyl-2-C-methyl-D-erythritol kinase: B2G49_03835.
(5) 2-Phospho-4-(cytidine 5'-diphospho)-2-C-methyl-D-erythritol => 2-C-Methyl-D-erythritol 2,4-cyclodiphosphate. 2-Phospho-4-(cytidine 5'-diphospho)-2-C-methyl-D-erythritol <=> 2-C-Methyl-D-erythritol 2,4-cyclodiphosphate + CMP (R05637, EC 4.6.1.12). Catalysed by 2-C-methyl-D-erythritol 2,4-cyclodiphosphate synthase: B2G49_12535.
(6) 2-C-Methyl-D-erythritol 2,4-cyclodiphosphate => 1-Hydroxy-2-methyl-2-butenyl 4-diphosphate. 2-C-Methyl-D-erythritol 2,4-cyclodiphosphate + 2 Reduced ferredoxin <=> 1-Hydroxy-2-methyl-2-butenyl 4-diphosphate + H2O + 2 Oxidized ferredoxin (R08689, EC 1.17.7.1). Catalysed by (E)-4-hydroxy-3-methylbut-2-enyl-diphosphate synthase: B2G49_13340. Alternatively: 1-Hydroxy-2-methyl-2-butenyl 4-diphosphate + H2O + Oxidized flavodoxin <=> 2-C-Methyl-D-erythritol 2,4-cyclodiphosphate + Reduced flavodoxin (R10859, EC 1.17.7.3). Catalysed by (E)-4-hydroxy-3-methylbut-2-enyl-diphosphate synthase: B2G49_13340.
(7) 1-Hydroxy-2-methyl-2-butenyl 4-diphosphate => Isopentenyl diphosphate. 1-Hydroxy-2-methyl-2-butenyl 4-diphosphate + 2 Reduced ferredoxin + 2 H+ <=> Isopentenyl diphosphate + 2 Oxidized ferredoxin + H2O (R05884, EC 1.17.7.4). Catalysed by 4-hydroxy-3-methylbut-2-en-1-yl diphosphate reductase: B2G49_14390.
(8) Isopentenyl diphosphate <=> Dimethylallyl diphosphate. Reaction R01123.

C10-C20 isoprenoid biosynthesis, bacteria (module M00364, partly present):
(1) Dimethylallyl diphosphate + Isopentenyl diphosphate => Geranyl diphosphate. Dimethylallyl diphosphate + Isopentenyl diphosphate <=> Diphosphate + Geranyl diphosphate (R01658, EC 2.5.1.1). Catalysed by geranylgeranyl diphosphate synthase, type II: B2G49_17660.
(2) Geranyl diphosphate + Isopentenyl diphosphate => trans,trans-Farnesyl diphosphate. Geranyl diphosphate + Isopentenyl diphosphate <=> Diphosphate + trans,trans-Farnesyl diphosphate (R02003, EC 2.5.1.10). Catalysed by geranylgeranyl diphosphate synthase, type II: B2G49_17660.
(3) trans,trans-Farnesyl diphosphate + Isopentenyl diphosphate => Geranylgeranyl diphosphate. trans,trans-Farnesyl diphosphate + Isopentenyl diphosphate <=> Diphosphate + Geranylgeranyl diphosphate (R02061, EC 2.5.1.29). Catalysed by geranylgeranyl diphosphate synthase, type II: B2G49_17660.

Further reactions:
Acetyl-CoA <=> Acetoacetyl-CoA. 2 Acetyl-CoA <=> CoA + Acetoacetyl-CoA (R00238, EC 2.3.1.9). Catalysed by acetyl-CoA C-acetyltransferase: B2G49_10000, B2G49_10110, B2G49_14610, B2G49_17515.
(S)-3-Hydroxy-3-methylglutaryl-CoA <=> (R)-Mevalonate. (R)-Mevalonate + CoA + 2 NAD+ <=> (S)-3-Hydroxy-3-methylglutaryl-CoA + 2 NADH + 2 H+ (R02081, EC 1.1.1.88). Catalysed by hydroxymethylglutaryl-CoA reductase: B2G49_15835.
trans-Anhydromevalonate 5-phosphate => Isopentenyl phosphate. trans-Anhydromevalonate 5-phosphate <=> Isopentenyl phosphate + CO2 (R12895, EC 4.1.1.126). Catalysed by flavin prenyltransferase: B2G49_08845.
1-Hydroxy-2-methyl-2-butenyl 4-diphosphate => Dimethylallyl diphosphate. Dimethylallyl diphosphate + 2 Oxidized ferredoxin + H2O <=> 1-Hydroxy-2-methyl-2-butenyl 4-diphosphate + 2 Reduced ferredoxin + 2 H+ (R08210, EC 1.17.7.4). Catalysed by 4-hydroxy-3-methylbut-2-en-1-yl diphosphate reductase: B2G49_14390.
trans,trans-Farnesyl diphosphate => di-trans,poly-cis-Undecaprenyl diphosphate. trans,trans-Farnesyl diphosphate + 8 Isopentenyl diphosphate <=> di-trans,poly-cis-Undecaprenyl diphosphate + 8 Diphosphate (R06447, EC 2.5.1.31). Catalysed by undecaprenyl diphosphate synthase: B2G49_13920.
trans,trans-Farnesyl diphosphate => all-trans-Octaprenyl diphosphate. trans,trans-Farnesyl diphosphate + 5 Isopentenyl diphosphate <=> all-trans-Octaprenyl diphosphate + 5 Diphosphate (R09248, EC 2.5.1.90). Catalysed by octaprenyl-diphosphate synthase: B2G49_20600.
